One subsystem of Generated by homology with MetaCyc database (JunGeng/Microbiota-D3), a genome-scale metabolic model of Streptococcus salivarius: 4 reactions and 4 genes.

1. 3-dehydroquinate dehydratase, EC 4.2.1.10
   3-dehydroquinate <=> 3-dehydroshikimate + H2O  (system)
   Genes: WP_038675653.1

2. shikimate dehydrogenase, EC 1.1.1.282
   NAD(P)+ + shikimate => 3-dehydroshikimate + NADH-P-OR-NOP + H+  (system)
   Genes: WP_038675654.1

3. 5-enolpyruvoylshikimate-3-phosphate synthase;3-phosphoshikimate 1-carboxyvinyltransferase, EC 2.5.1.19
   phosphoenolpyruvate + shikimate 3-phosphate <=> 5-enolpyruvoyl-shikimate 3-phosphate + phosphate  (system)
   Genes: WP_038675659.1

4. chorismate synthase, EC 4.2.3.5
   5-enolpyruvoyl-shikimate 3-phosphate => chorismate + phosphate  (system)
   Genes: WP_038675656.1

Subsystem: chorismate biosynthesis from 3-dehydroquinate